Carnitine O-palmitoyltransferase 2, mitochondrial (gene CPT2, UniProt P23786, HMDBP00311, locus 1p32); also called CPT II, Carnitine palmitoyltransferase II (part 8 of 26)

Organism: Homo sapiens

Associated metabolites:
TG(22:0/24:1(15Z)/22:5(4Z,7Z,10Z,13Z,16Z)); TG(22:0/24:1(15Z)/18:3(9Z,12Z,15Z)); TG(22:0/24:1(15Z)/18:4(6Z,9Z,12Z,15Z)); TG(22:0/24:1(15Z)/20:4(8Z,11Z,14Z,17Z)); TG(22:0/24:1(15Z)/20:5(5Z,8Z,11Z,14Z,17Z)); TG(22:0/24:1(15Z)/22:5(7Z,10Z,13Z,16Z,19Z)); TG(22:0/24:1(15Z)/22:6(4Z,7Z,10Z,13Z,16Z,19Z)); TG(22:0/24:1(15Z)/O-18:0); TG(22:0/18:2(9Z,12Z)/22:0); TG(22:0/18:2(9Z,12Z)/24:0); TG(22:0/18:2(9Z,12Z)/14:1(9Z)); TG(22:0/18:2(9Z,12Z)/16:1(9Z)); TG(22:0/18:2(9Z,12Z)/18:1(11Z)); TG(22:0/18:2(9Z,12Z)/18:1(9Z)); TG(22:0/18:2(9Z,12Z)/20:1(11Z)); TG(22:0/18:2(9Z,12Z)/20:3(5Z,8Z,11Z)); TG(22:0/18:2(9Z,12Z)/22:1(13Z)); TG(22:0/18:2(9Z,12Z)/24:1(15Z)); TG(22:0/18:2(9Z,12Z)/18:2(9Z,12Z)); TG(22:0/18:2(9Z,12Z)/18:3(6Z,9Z,12Z)); TG(22:0/18:2(9Z,12Z)/20:2n6); TG(22:0/18:2(9Z,12Z)/20:3n6); TG(22:0/18:2(9Z,12Z)/20:4(5Z,8Z,11Z,14Z)); TG(22:0/18:2(9Z,12Z)/22:2(13Z,16Z)); TG(22:0/18:2(9Z,12Z)/22:4(7Z,10Z,13Z,16Z)); TG(22:0/18:2(9Z,12Z)/22:5(4Z,7Z,10Z,13Z,16Z)); TG(22:0/18:2(9Z,12Z)/18:3(9Z,12Z,15Z)); TG(22:0/18:2(9Z,12Z)/18:4(6Z,9Z,12Z,15Z)); TG(22:0/18:2(9Z,12Z)/20:4(8Z,11Z,14Z,17Z)); TG(22:0/18:2(9Z,12Z)/20:5(5Z,8Z,11Z,14Z,17Z)); TG(22:0/18:2(9Z,12Z)/22:5(7Z,10Z,13Z,16Z,19Z)); TG(22:0/18:2(9Z,12Z)/22:6(4Z,7Z,10Z,13Z,16Z,19Z)); TG(22:0/18:2(9Z,12Z)/O-18:0); TG(22:0/18:3(6Z,9Z,12Z)/22:0); TG(22:0/18:3(6Z,9Z,12Z)/24:0); TG(22:0/18:3(6Z,9Z,12Z)/14:1(9Z)); TG(22:0/18:3(6Z,9Z,12Z)/16:1(9Z)); TG(22:0/18:3(6Z,9Z,12Z)/18:1(11Z)); TG(22:0/18:3(6Z,9Z,12Z)/18:1(9Z)); TG(22:0/18:3(6Z,9Z,12Z)/20:1(11Z)); TG(22:0/18:3(6Z,9Z,12Z)/20:3(5Z,8Z,11Z)); TG(22:0/18:3(6Z,9Z,12Z)/22:1(13Z)); TG(22:0/18:3(6Z,9Z,12Z)/24:1(15Z)); TG(22:0/18:3(6Z,9Z,12Z)/18:2(9Z,12Z)); TG(22:0/18:3(6Z,9Z,12Z)/18:3(6Z,9Z,12Z)); TG(22:0/18:3(6Z,9Z,12Z)/20:2n6); TG(22:0/18:3(6Z,9Z,12Z)/20:3n6); TG(22:0/18:3(6Z,9Z,12Z)/20:4(5Z,8Z,11Z,14Z)); TG(22:0/18:3(6Z,9Z,12Z)/22:2(13Z,16Z)); TG(22:0/18:3(6Z,9Z,12Z)/22:4(7Z,10Z,13Z,16Z)); TG(22:0/18:3(6Z,9Z,12Z)/22:5(4Z,7Z,10Z,13Z,16Z)); TG(22:0/18:3(6Z,9Z,12Z)/18:3(9Z,12Z,15Z)); TG(22:0/18:3(6Z,9Z,12Z)/18:4(6Z,9Z,12Z,15Z)); TG(22:0/18:3(6Z,9Z,12Z)/20:4(8Z,11Z,14Z,17Z)); TG(22:0/18:3(6Z,9Z,12Z)/20:5(5Z,8Z,11Z,14Z,17Z)); TG(22:0/18:3(6Z,9Z,12Z)/22:5(7Z,10Z,13Z,16Z,19Z)); TG(22:0/18:3(6Z,9Z,12Z)/22:6(4Z,7Z,10Z,13Z,16Z,19Z)); TG(22:0/18:3(6Z,9Z,12Z)/O-18:0); TG(22:0/20:2n6/22:0); TG(22:0/20:2n6/24:0); TG(22:0/20:2n6/14:1(9Z)); TG(22:0/20:2n6/16:1(9Z)); TG(22:0/20:2n6/18:1(11Z)); TG(22:0/20:2n6/18:1(9Z)); TG(22:0/20:2n6/20:1(11Z)); TG(22:0/20:2n6/20:3(5Z,8Z,11Z)); TG(22:0/20:2n6/22:1(13Z)); TG(22:0/20:2n6/24:1(15Z)); TG(22:0/20:2n6/18:2(9Z,12Z)); TG(22:0/20:2n6/18:3(6Z,9Z,12Z)); TG(22:0/20:2n6/20:2n6); TG(22:0/20:2n6/20:3n6); TG(22:0/20:2n6/20:4(5Z,8Z,11Z,14Z)); TG(22:0/20:2n6/22:2(13Z,16Z)); TG(22:0/20:2n6/22:4(7Z,10Z,13Z,16Z)); TG(22:0/20:2n6/22:5(4Z,7Z,10Z,13Z,16Z)); TG(22:0/20:2n6/18:3(9Z,12Z,15Z)); TG(22:0/20:2n6/18:4(6Z,9Z,12Z,15Z)); TG(22:0/20:2n6/20:4(8Z,11Z,14Z,17Z)); TG(22:0/20:2n6/20:5(5Z,8Z,11Z,14Z,17Z)); TG(22:0/20:2n6/22:5(7Z,10Z,13Z,16Z,19Z)); TG(22:0/20:2n6/22:6(4Z,7Z,10Z,13Z,16Z,19Z)); TG(22:0/20:2n6/O-18:0); TG(22:0/20:3n6/22:0); TG(22:0/20:3n6/24:0); TG(22:0/20:3n6/14:1(9Z)); TG(22:0/20:3n6/16:1(9Z)); TG(22:0/20:3n6/18:1(11Z)); TG(22:0/20:3n6/18:1(9Z)); TG(22:0/20:3n6/20:1(11Z)); TG(22:0/20:3n6/20:3(5Z,8Z,11Z)); TG(22:0/20:3n6/22:1(13Z)); TG(22:0/20:3n6/24:1(15Z)); TG(22:0/20:3n6/18:2(9Z,12Z)); TG(22:0/20:3n6/18:3(6Z,9Z,12Z)); TG(22:0/20:3n6/20:2n6); TG(22:0/20:3n6/20:3n6); TG(22:0/20:3n6/20:4(5Z,8Z,11Z,14Z)); TG(22:0/20:3n6/22:2(13Z,16Z)); TG(22:0/20:3n6/22:4(7Z,10Z,13Z,16Z)); TG(22:0/20:3n6/22:5(4Z,7Z,10Z,13Z,16Z)); TG(22:0/20:3n6/18:3(9Z,12Z,15Z)); TG(22:0/20:3n6/18:4(6Z,9Z,12Z,15Z)); TG(22:0/20:3n6/20:4(8Z,11Z,14Z,17Z)); TG(22:0/20:3n6/20:5(5Z,8Z,11Z,14Z,17Z)); TG(22:0/20:3n6/22:5(7Z,10Z,13Z,16Z,19Z)); TG(22:0/20:3n6/22:6(4Z,7Z,10Z,13Z,16Z,19Z)); TG(22:0/20:3n6/O-18:0); TG(22:0/20:4(5Z,8Z,11Z,14Z)/22:0); TG(22:0/20:4(5Z,8Z,11Z,14Z)/24:0); TG(22:0/20:4(5Z,8Z,11Z,14Z)/14:1(9Z)); TG(22:0/20:4(5Z,8Z,11Z,14Z)/16:1(9Z)); TG(22:0/20:4(5Z,8Z,11Z,14Z)/18:1(11Z)); TG(22:0/20:4(5Z,8Z,11Z,14Z)/18:1(9Z)); TG(22:0/20:4(5Z,8Z,11Z,14Z)/20:1(11Z)); TG(22:0/20:4(5Z,8Z,11Z,14Z)/20:3(5Z,8Z,11Z)); TG(22:0/20:4(5Z,8Z,11Z,14Z)/22:1(13Z)); TG(22:0/20:4(5Z,8Z,11Z,14Z)/24:1(15Z)); TG(22:0/20:4(5Z,8Z,11Z,14Z)/18:2(9Z,12Z)); TG(22:0/20:4(5Z,8Z,11Z,14Z)/18:3(6Z,9Z,12Z)); TG(22:0/20:4(5Z,8Z,11Z,14Z)/20:2n6); TG(22:0/20:4(5Z,8Z,11Z,14Z)/20:3n6); TG(22:0/20:4(5Z,8Z,11Z,14Z)/20:4(5Z,8Z,11Z,14Z)); TG(22:0/20:4(5Z,8Z,11Z,14Z)/22:2(13Z,16Z)); TG(22:0/20:4(5Z,8Z,11Z,14Z)/22:4(7Z,10Z,13Z,16Z)); TG(22:0/20:4(5Z,8Z,11Z,14Z)/22:5(4Z,7Z,10Z,13Z,16Z)); TG(22:0/20:4(5Z,8Z,11Z,14Z)/18:3(9Z,12Z,15Z)); TG(22:0/20:4(5Z,8Z,11Z,14Z)/18:4(6Z,9Z,12Z,15Z)); TG(22:0/20:4(5Z,8Z,11Z,14Z)/20:4(8Z,11Z,14Z,17Z)); TG(22:0/20:4(5Z,8Z,11Z,14Z)/20:5(5Z,8Z,11Z,14Z,17Z)); TG(22:0/20:4(5Z,8Z,11Z,14Z)/22:5(7Z,10Z,13Z,16Z,19Z)); TG(22:0/20:4(5Z,8Z,11Z,14Z)/22:6(4Z,7Z,10Z,13Z,16Z,19Z)); TG(22:0/20:4(5Z,8Z,11Z,14Z)/O-18:0); TG(22:0/22:2(13Z,16Z)/22:0); TG(22:0/22:2(13Z,16Z)/24:0); TG(22:0/22:2(13Z,16Z)/14:1(9Z)); TG(22:0/22:2(13Z,16Z)/16:1(9Z)); TG(22:0/22:2(13Z,16Z)/18:1(11Z)); TG(22:0/22:2(13Z,16Z)/18:1(9Z)); TG(22:0/22:2(13Z,16Z)/20:1(11Z)); TG(22:0/22:2(13Z,16Z)/20:3(5Z,8Z,11Z)); TG(22:0/22:2(13Z,16Z)/22:1(13Z)); TG(22:0/22:2(13Z,16Z)/24:1(15Z)); TG(22:0/22:2(13Z,16Z)/18:2(9Z,12Z)); TG(22:0/22:2(13Z,16Z)/18:3(6Z,9Z,12Z)); TG(22:0/22:2(13Z,16Z)/20:2n6); TG(22:0/22:2(13Z,16Z)/20:3n6); TG(22:0/22:2(13Z,16Z)/20:4(5Z,8Z,11Z,14Z)); TG(22:0/22:2(13Z,16Z)/22:2(13Z,16Z)); TG(22:0/22:2(13Z,16Z)/22:4(7Z,10Z,13Z,16Z)); TG(22:0/22:2(13Z,16Z)/22:5(4Z,7Z,10Z,13Z,16Z)); TG(22:0/22:2(13Z,16Z)/18:3(9Z,12Z,15Z)); TG(22:0/22:2(13Z,16Z)/18:4(6Z,9Z,12Z,15Z)); TG(22:0/22:2(13Z,16Z)/20:4(8Z,11Z,14Z,17Z)); TG(22:0/22:2(13Z,16Z)/20:5(5Z,8Z,11Z,14Z,17Z)); TG(22:0/22:2(13Z,16Z)/22:5(7Z,10Z,13Z,16Z,19Z)); TG(22:0/22:2(13Z,16Z)/22:6(4Z,7Z,10Z,13Z,16Z,19Z)); TG(22:0/22:2(13Z,16Z)/O-18:0); TG(22:0/22:4(7Z,10Z,13Z,16Z)/22:0); TG(22:0/22:4(7Z,10Z,13Z,16Z)/24:0); TG(22:0/22:4(7Z,10Z,13Z,16Z)/14:1(9Z)); TG(22:0/22:4(7Z,10Z,13Z,16Z)/16:1(9Z)); TG(22:0/22:4(7Z,10Z,13Z,16Z)/18:1(11Z)); TG(22:0/22:4(7Z,10Z,13Z,16Z)/18:1(9Z)); TG(22:0/22:4(7Z,10Z,13Z,16Z)/20:1(11Z)); TG(22:0/22:4(7Z,10Z,13Z,16Z)/20:3(5Z,8Z,11Z)); TG(22:0/22:4(7Z,10Z,13Z,16Z)/22:1(13Z)); TG(22:0/22:4(7Z,10Z,13Z,16Z)/24:1(15Z)); TG(22:0/22:4(7Z,10Z,13Z,16Z)/18:2(9Z,12Z)); TG(22:0/22:4(7Z,10Z,13Z,16Z)/18:3(6Z,9Z,12Z)); TG(22:0/22:4(7Z,10Z,13Z,16Z)/20:2n6); TG(22:0/22:4(7Z,10Z,13Z,16Z)/20:3n6); TG(22:0/22:4(7Z,10Z,13Z,16Z)/20:4(5Z,8Z,11Z,14Z)); TG(22:0/22:4(7Z,10Z,13Z,16Z)/22:2(13Z,16Z)); TG(22:0/22:4(7Z,10Z,13Z,16Z)/22:4(7Z,10Z,13Z,16Z)); TG(22:0/22:4(7Z,10Z,13Z,16Z)/22:5(4Z,7Z,10Z,13Z,16Z)); TG(22:0/22:4(7Z,10Z,13Z,16Z)/18:3(9Z,12Z,15Z)); TG(22:0/22:4(7Z,10Z,13Z,16Z)/18:4(6Z,9Z,12Z,15Z)); TG(22:0/22:4(7Z,10Z,13Z,16Z)/20:4(8Z,11Z,14Z,17Z)); TG(22:0/22:4(7Z,10Z,13Z,16Z)/20:5(5Z,8Z,11Z,14Z,17Z)); TG(22:0/22:4(7Z,10Z,13Z,16Z)/22:5(7Z,10Z,13Z,16Z,19Z)); TG(22:0/22:4(7Z,10Z,13Z,16Z)/22:6(4Z,7Z,10Z,13Z,16Z,19Z)); TG(22:0/22:4(7Z,10Z,13Z,16Z)/O-18:0); TG(22:0/22:5(4Z,7Z,10Z,13Z,16Z)/22:0); TG(22:0/22:5(4Z,7Z,10Z,13Z,16Z)/24:0); TG(22:0/22:5(4Z,7Z,10Z,13Z,16Z)/14:1(9Z)); TG(22:0/22:5(4Z,7Z,10Z,13Z,16Z)/16:1(9Z)); TG(22:0/22:5(4Z,7Z,10Z,13Z,16Z)/18:1(11Z)); TG(22:0/22:5(4Z,7Z,10Z,13Z,16Z)/18:1(9Z)); TG(22:0/22:5(4Z,7Z,10Z,13Z,16Z)/20:1(11Z)); TG(22:0/22:5(4Z,7Z,10Z,13Z,16Z)/20:3(5Z,8Z,11Z)); TG(22:0/22:5(4Z,7Z,10Z,13Z,16Z)/22:1(13Z)); TG(22:0/22:5(4Z,7Z,10Z,13Z,16Z)/24:1(15Z)); TG(22:0/22:5(4Z,7Z,10Z,13Z,16Z)/18:2(9Z,12Z)); TG(22:0/22:5(4Z,7Z,10Z,13Z,16Z)/18:3(6Z,9Z,12Z)); TG(22:0/22:5(4Z,7Z,10Z,13Z,16Z)/20:2n6); TG(22:0/22:5(4Z,7Z,10Z,13Z,16Z)/20:3n6); TG(22:0/22:5(4Z,7Z,10Z,13Z,16Z)/20:4(5Z,8Z,11Z,14Z)); TG(22:0/22:5(4Z,7Z,10Z,13Z,16Z)/22:2(13Z,16Z)); TG(22:0/22:5(4Z,7Z,10Z,13Z,16Z)/22:4(7Z,10Z,13Z,16Z)); TG(22:0/22:5(4Z,7Z,10Z,13Z,16Z)/22:5(4Z,7Z,10Z,13Z,16Z)); TG(22:0/22:5(4Z,7Z,10Z,13Z,16Z)/18:3(9Z,12Z,15Z)); TG(22:0/22:5(4Z,7Z,10Z,13Z,16Z)/18:4(6Z,9Z,12Z,15Z)); TG(22:0/22:5(4Z,7Z,10Z,13Z,16Z)/20:4(8Z,11Z,14Z,17Z)); TG(22:0/22:5(4Z,7Z,10Z,13Z,16Z)/20:5(5Z,8Z,11Z,14Z,17Z)); TG(22:0/22:5(4Z,7Z,10Z,13Z,16Z)/22:5(7Z,10Z,13Z,16Z,19Z)); TG(22:0/22:5(4Z,7Z,10Z,13Z,16Z)/22:6(4Z,7Z,10Z,13Z,16Z,19Z)); TG(22:0/22:5(4Z,7Z,10Z,13Z,16Z)/O-18:0); TG(22:0/18:3(9Z,12Z,15Z)/22:0); TG(22:0/18:3(9Z,12Z,15Z)/24:0); TG(22:0/18:3(9Z,12Z,15Z)/14:1(9Z)); TG(22:0/18:3(9Z,12Z,15Z)/16:1(9Z)); TG(22:0/18:3(9Z,12Z,15Z)/18:1(11Z)); TG(22:0/18:3(9Z,12Z,15Z)/18:1(9Z)); TG(22:0/18:3(9Z,12Z,15Z)/20:1(11Z)); TG(22:0/18:3(9Z,12Z,15Z)/20:3(5Z,8Z,11Z)); TG(22:0/18:3(9Z,12Z,15Z)/22:1(13Z)); TG(22:0/18:3(9Z,12Z,15Z)/24:1(15Z)); TG(22:0/18:3(9Z,12Z,15Z)/18:2(9Z,12Z)); TG(22:0/18:3(9Z,12Z,15Z)/18:3(6Z,9Z,12Z)); TG(22:0/18:3(9Z,12Z,15Z)/20:2n6); TG(22:0/18:3(9Z,12Z,15Z)/20:3n6); TG(22:0/18:3(9Z,12Z,15Z)/20:4(5Z,8Z,11Z,14Z)); TG(22:0/18:3(9Z,12Z,15Z)/22:2(13Z,16Z)); TG(22:0/18:3(9Z,12Z,15Z)/22:4(7Z,10Z,13Z,16Z)); TG(22:0/18:3(9Z,12Z,15Z)/22:5(4Z,7Z,10Z,13Z,16Z)); TG(22:0/18:3(9Z,12Z,15Z)/18:3(9Z,12Z,15Z)); TG(22:0/18:3(9Z,12Z,15Z)/18:4(6Z,9Z,12Z,15Z)); TG(22:0/18:3(9Z,12Z,15Z)/20:4(8Z,11Z,14Z,17Z)); TG(22:0/18:3(9Z,12Z,15Z)/20:5(5Z,8Z,11Z,14Z,17Z)); TG(22:0/18:3(9Z,12Z,15Z)/22:5(7Z,10Z,13Z,16Z,19Z)); TG(22:0/18:3(9Z,12Z,15Z)/22:6(4Z,7Z,10Z,13Z,16Z,19Z)); TG(22:0/18:3(9Z,12Z,15Z)/O-18:0); TG(22:0/18:4(6Z,9Z,12Z,15Z)/22:0); TG(22:0/18:4(6Z,9Z,12Z,15Z)/24:0); TG(22:0/18:4(6Z,9Z,12Z,15Z)/14:1(9Z)); TG(22:0/18:4(6Z,9Z,12Z,15Z)/16:1(9Z)); TG(22:0/18:4(6Z,9Z,12Z,15Z)/18:1(11Z)); TG(22:0/18:4(6Z,9Z,12Z,15Z)/18:1(9Z)); TG(22:0/18:4(6Z,9Z,12Z,15Z)/20:1(11Z)); TG(22:0/18:4(6Z,9Z,12Z,15Z)/20:3(5Z,8Z,11Z)); TG(22:0/18:4(6Z,9Z,12Z,15Z)/22:1(13Z)); TG(22:0/18:4(6Z,9Z,12Z,15Z)/24:1(15Z)); TG(22:0/18:4(6Z,9Z,12Z,15Z)/18:2(9Z,12Z)); TG(22:0/18:4(6Z,9Z,12Z,15Z)/18:3(6Z,9Z,12Z)); TG(22:0/18:4(6Z,9Z,12Z,15Z)/20:2n6); TG(22:0/18:4(6Z,9Z,12Z,15Z)/20:3n6); TG(22:0/18:4(6Z,9Z,12Z,15Z)/20:4(5Z,8Z,11Z,14Z)); TG(22:0/18:4(6Z,9Z,12Z,15Z)/22:2(13Z,16Z)); TG(22:0/18:4(6Z,9Z,12Z,15Z)/22:4(7Z,10Z,13Z,16Z)); TG(22:0/18:4(6Z,9Z,12Z,15Z)/22:5(4Z,7Z,10Z,13Z,16Z)); TG(22:0/18:4(6Z,9Z,12Z,15Z)/18:3(9Z,12Z,15Z)); TG(22:0/18:4(6Z,9Z,12Z,15Z)/18:4(6Z,9Z,12Z,15Z)); TG(22:0/18:4(6Z,9Z,12Z,15Z)/20:4(8Z,11Z,14Z,17Z)); TG(22:0/18:4(6Z,9Z,12Z,15Z)/20:5(5Z,8Z,11Z,14Z,17Z)); TG(22:0/18:4(6Z,9Z,12Z,15Z)/22:5(7Z,10Z,13Z,16Z,19Z)); TG(22:0/18:4(6Z,9Z,12Z,15Z)/22:6(4Z,7Z,10Z,13Z,16Z,19Z)); TG(22:0/18:4(6Z,9Z,12Z,15Z)/O-18:0); TG(22:0/20:4(8Z,11Z,14Z,17Z)/22:0); TG(22:0/20:4(8Z,11Z,14Z,17Z)/24:0); TG(22:0/20:4(8Z,11Z,14Z,17Z)/14:1(9Z)); TG(22:0/20:4(8Z,11Z,14Z,17Z)/16:1(9Z)); TG(22:0/20:4(8Z,11Z,14Z,17Z)/18:1(11Z)); TG(22:0/20:4(8Z,11Z,14Z,17Z)/18:1(9Z)); TG(22:0/20:4(8Z,11Z,14Z,17Z)/20:1(11Z)); TG(22:0/20:4(8Z,11Z,14Z,17Z)/20:3(5Z,8Z,11Z)); TG(22:0/20:4(8Z,11Z,14Z,17Z)/22:1(13Z)); TG(22:0/20:4(8Z,11Z,14Z,17Z)/24:1(15Z)); TG(22:0/20:4(8Z,11Z,14Z,17Z)/18:2(9Z,12Z)); TG(22:0/20:4(8Z,11Z,14Z,17Z)/18:3(6Z,9Z,12Z)); TG(22:0/20:4(8Z,11Z,14Z,17Z)/20:2n6); TG(22:0/20:4(8Z,11Z,14Z,17Z)/20:3n6); TG(22:0/20:4(8Z,11Z,14Z,17Z)/20:4(5Z,8Z,11Z,14Z)); TG(22:0/20:4(8Z,11Z,14Z,17Z)/22:2(13Z,16Z)); TG(22:0/20:4(8Z,11Z,14Z,17Z)/22:4(7Z,10Z,13Z,16Z)); TG(22:0/20:4(8Z,11Z,14Z,17Z)/22:5(4Z,7Z,10Z,13Z,16Z)); TG(22:0/20:4(8Z,11Z,14Z,17Z)/18:3(9Z,12Z,15Z)); TG(22:0/20:4(8Z,11Z,14Z,17Z)/18:4(6Z,9Z,12Z,15Z)); TG(22:0/20:4(8Z,11Z,14Z,17Z)/20:4(8Z,11Z,14Z,17Z)); TG(22:0/20:4(8Z,11Z,14Z,17Z)/20:5(5Z,8Z,11Z,14Z,17Z)); TG(22:0/20:4(8Z,11Z,14Z,17Z)/22:5(7Z,10Z,13Z,16Z,19Z)); TG(22:0/20:4(8Z,11Z,14Z,17Z)/22:6(4Z,7Z,10Z,13Z,16Z,19Z)); TG(22:0/20:4(8Z,11Z,14Z,17Z)/O-18:0); TG(22:0/20:5(5Z,8Z,11Z,14Z,17Z)/22:0); TG(22:0/20:5(5Z,8Z,11Z,14Z,17Z)/24:0); TG(22:0/20:5(5Z,8Z,11Z,14Z,17Z)/14:1(9Z)); TG(22:0/20:5(5Z,8Z,11Z,14Z,17Z)/16:1(9Z)); TG(22:0/20:5(5Z,8Z,11Z,14Z,17Z)/18:1(11Z)); TG(22:0/20:5(5Z,8Z,11Z,14Z,17Z)/18:1(9Z)); TG(22:0/20:5(5Z,8Z,11Z,14Z,17Z)/20:1(11Z)); TG(22:0/20:5(5Z,8Z,11Z,14Z,17Z)/20:3(5Z,8Z,11Z)); TG(22:0/20:5(5Z,8Z,11Z,14Z,17Z)/22:1(13Z)); TG(22:0/20:5(5Z,8Z,11Z,14Z,17Z)/24:1(15Z)); TG(22:0/20:5(5Z,8Z,11Z,14Z,17Z)/18:2(9Z,12Z)); TG(22:0/20:5(5Z,8Z,11Z,14Z,17Z)/18:3(6Z,9Z,12Z)); TG(22:0/20:5(5Z,8Z,11Z,14Z,17Z)/20:2n6); TG(22:0/20:5(5Z,8Z,11Z,14Z,17Z)/20:3n6); TG(22:0/20:5(5Z,8Z,11Z,14Z,17Z)/20:4(5Z,8Z,11Z,14Z)); TG(22:0/20:5(5Z,8Z,11Z,14Z,17Z)/22:2(13Z,16Z)); TG(22:0/20:5(5Z,8Z,11Z,14Z,17Z)/22:4(7Z,10Z,13Z,16Z)); TG(22:0/20:5(5Z,8Z,11Z,14Z,17Z)/22:5(4Z,7Z,10Z,13Z,16Z)); TG(22:0/20:5(5Z,8Z,11Z,14Z,17Z)/18:3(9Z,12Z,15Z)); TG(22:0/20:5(5Z,8Z,11Z,14Z,17Z)/18:4(6Z,9Z,12Z,15Z)); TG(22:0/20:5(5Z,8Z,11Z,14Z,17Z)/20:4(8Z,11Z,14Z,17Z)); TG(22:0/20:5(5Z,8Z,11Z,14Z,17Z)/20:5(5Z,8Z,11Z,14Z,17Z)); TG(22:0/20:5(5Z,8Z,11Z,14Z,17Z)/22:5(7Z,10Z,13Z,16Z,19Z)); TG(22:0/20:5(5Z,8Z,11Z,14Z,17Z)/22:6(4Z,7Z,10Z,13Z,16Z,19Z)); TG(22:0/20:5(5Z,8Z,11Z,14Z,17Z)/O-18:0); TG(22:0/22:5(7Z,10Z,13Z,16Z,19Z)/22:0); TG(22:0/22:5(7Z,10Z,13Z,16Z,19Z)/24:0); TG(22:0/22:5(7Z,10Z,13Z,16Z,19Z)/14:1(9Z)); TG(22:0/22:5(7Z,10Z,13Z,16Z,19Z)/16:1(9Z)); TG(22:0/22:5(7Z,10Z,13Z,16Z,19Z)/18:1(11Z)); TG(22:0/22:5(7Z,10Z,13Z,16Z,19Z)/18:1(9Z)); TG(22:0/22:5(7Z,10Z,13Z,16Z,19Z)/20:1(11Z)); TG(22:0/22:5(7Z,10Z,13Z,16Z,19Z)/20:3(5Z,8Z,11Z)); TG(22:0/22:5(7Z,10Z,13Z,16Z,19Z)/22:1(13Z)); TG(22:0/22:5(7Z,10Z,13Z,16Z,19Z)/24:1(15Z)); TG(22:0/22:5(7Z,10Z,13Z,16Z,19Z)/18:2(9Z,12Z)); TG(22:0/22:5(7Z,10Z,13Z,16Z,19Z)/18:3(6Z,9Z,12Z)); TG(22:0/22:5(7Z,10Z,13Z,16Z,19Z)/20:2n6); TG(22:0/22:5(7Z,10Z,13Z,16Z,19Z)/20:3n6); TG(22:0/22:5(7Z,10Z,13Z,16Z,19Z)/20:4(5Z,8Z,11Z,14Z)); TG(22:0/22:5(7Z,10Z,13Z,16Z,19Z)/22:2(13Z,16Z)); TG(22:0/22:5(7Z,10Z,13Z,16Z,19Z)/22:4(7Z,10Z,13Z,16Z)); TG(22:0/22:5(7Z,10Z,13Z,16Z,19Z)/22:5(4Z,7Z,10Z,13Z,16Z)); TG(22:0/22:5(7Z,10Z,13Z,16Z,19Z)/18:3(9Z,12Z,15Z)); TG(22:0/22:5(7Z,10Z,13Z,16Z,19Z)/18:4(6Z,9Z,12Z,15Z)); TG(22:0/22:5(7Z,10Z,13Z,16Z,19Z)/20:4(8Z,11Z,14Z,17Z)); TG(22:0/22:5(7Z,10Z,13Z,16Z,19Z)/20:5(5Z,8Z,11Z,14Z,17Z)); TG(22:0/22:5(7Z,10Z,13Z,16Z,19Z)/22:5(7Z,10Z,13Z,16Z,19Z)); TG(22:0/22:5(7Z,10Z,13Z,16Z,19Z)/22:6(4Z,7Z,10Z,13Z,16Z,19Z)); TG(22:0/22:5(7Z,10Z,13Z,16Z,19Z)/O-18:0); TG(22:0/22:6(4Z,7Z,10Z,13Z,16Z,19Z)/22:0); TG(22:0/22:6(4Z,7Z,10Z,13Z,16Z,19Z)/24:0); TG(22:0/22:6(4Z,7Z,10Z,13Z,16Z,19Z)/14:1(9Z)); TG(22:0/22:6(4Z,7Z,10Z,13Z,16Z,19Z)/16:1(9Z)); TG(22:0/22:6(4Z,7Z,10Z,13Z,16Z,19Z)/18:1(11Z)); TG(22:0/22:6(4Z,7Z,10Z,13Z,16Z,19Z)/18:1(9Z)); TG(22:0/22:6(4Z,7Z,10Z,13Z,16Z,19Z)/20:1(11Z)); TG(22:0/22:6(4Z,7Z,10Z,13Z,16Z,19Z)/20:3(5Z,8Z,11Z)); TG(22:0/22:6(4Z,7Z,10Z,13Z,16Z,19Z)/22:1(13Z)); TG(22:0/22:6(4Z,7Z,10Z,13Z,16Z,19Z)/24:1(15Z)); TG(22:0/22:6(4Z,7Z,10Z,13Z,16Z,19Z)/18:2(9Z,12Z)); TG(22:0/22:6(4Z,7Z,10Z,13Z,16Z,19Z)/18:3(6Z,9Z,12Z)); TG(22:0/22:6(4Z,7Z,10Z,13Z,16Z,19Z)/20:2n6); TG(22:0/22:6(4Z,7Z,10Z,13Z,16Z,19Z)/20:3n6); TG(22:0/22:6(4Z,7Z,10Z,13Z,16Z,19Z)/20:4(5Z,8Z,11Z,14Z)); TG(22:0/22:6(4Z,7Z,10Z,13Z,16Z,19Z)/22:2(13Z,16Z)); TG(22:0/22:6(4Z,7Z,10Z,13Z,16Z,19Z)/22:4(7Z,10Z,13Z,16Z)); TG(22:0/22:6(4Z,7Z,10Z,13Z,16Z,19Z)/22:5(4Z,7Z,10Z,13Z,16Z)); TG(22:0/22:6(4Z,7Z,10Z,13Z,16Z,19Z)/18:3(9Z,12Z,15Z)); TG(22:0/22:6(4Z,7Z,10Z,13Z,16Z,19Z)/18:4(6Z,9Z,12Z,15Z)); TG(22:0/22:6(4Z,7Z,10Z,13Z,16Z,19Z)/20:4(8Z,11Z,14Z,17Z)); TG(22:0/22:6(4Z,7Z,10Z,13Z,16Z,19Z)/20:5(5Z,8Z,11Z,14Z,17Z)); TG(22:0/22:6(4Z,7Z,10Z,13Z,16Z,19Z)/22:5(7Z,10Z,13Z,16Z,19Z)); TG(22:0/22:6(4Z,7Z,10Z,13Z,16Z,19Z)/22:6(4Z,7Z,10Z,13Z,16Z,19Z)); TG(22:0/22:6(4Z,7Z,10Z,13Z,16Z,19Z)/O-18:0); TG(22:0/O-18:0/22:0); TG(22:0/O-18:0/24:0); TG(22:0/O-18:0/14:1(9Z)); TG(22:0/O-18:0/16:1(9Z)); TG(22:0/O-18:0/18:1(11Z)); TG(22:0/O-18:0/18:1(9Z)); TG(22:0/O-18:0/20:1(11Z)); TG(22:0/O-18:0/20:3(5Z,8Z,11Z)); TG(22:0/O-18:0/22:1(13Z)); TG(22:0/O-18:0/24:1(15Z)); TG(22:0/O-18:0/18:2(9Z,12Z)); TG(22:0/O-18:0/18:3(6Z,9Z,12Z)); TG(22:0/O-18:0/20:2n6); TG(22:0/O-18:0/20:3n6); TG(22:0/O-18:0/20:4(5Z,8Z,11Z,14Z)); TG(22:0/O-18:0/22:2(13Z,16Z)); TG(22:0/O-18:0/22:4(7Z,10Z,13Z,16Z)); TG(22:0/O-18:0/22:5(4Z,7Z,10Z,13Z,16Z)); TG(22:0/O-18:0/18:3(9Z,12Z,15Z)); TG(22:0/O-18:0/18:4(6Z,9Z,12Z,15Z)); TG(22:0/O-18:0/20:4(8Z,11Z,14Z,17Z)); TG(22:0/O-18:0/20:5(5Z,8Z,11Z,14Z,17Z)); TG(22:0/O-18:0/22:5(7Z,10Z,13Z,16Z,19Z)); TG(22:0/O-18:0/22:6(4Z,7Z,10Z,13Z,16Z,19Z)); TG(24:0/14:0/24:0); TG(24:0/14:0/14:1(9Z)); TG(24:0/14:0/16:1(9Z)); TG(24:0/14:0/18:1(11Z)); TG(24:0/14:0/18:1(9Z)); TG(24:0/14:0/20:1(11Z)); TG(24:0/14:0/20:3(5Z,8Z,11Z)); TG(24:0/14:0/22:1(13Z)); TG(24:0/14:0/24:1(15Z)); TG(24:0/14:0/18:2(9Z,12Z)); TG(24:0/14:0/18:3(6Z,9Z,12Z)); TG(24:0/14:0/20:2n6); TG(24:0/14:0/20:3n6); TG(24:0/14:0/20:4(5Z,8Z,11Z,14Z)); TG(24:0/14:0/22:2(13Z,16Z)); TG(24:0/14:0/22:4(7Z,10Z,13Z,16Z)); TG(24:0/14:0/22:5(4Z,7Z,10Z,13Z,16Z)); TG(24:0/14:0/18:3(9Z,12Z,15Z)); TG(24:0/14:0/18:4(6Z,9Z,12Z,15Z)); TG(24:0/14:0/20:4(8Z,11Z,14Z,17Z)); TG(24:0/14:0/20:5(5Z,8Z,11Z,14Z,17Z)); TG(24:0/14:0/22:5(7Z,10Z,13Z,16Z,19Z)); TG(24:0/14:0/22:6(4Z,7Z,10Z,13Z,16Z,19Z)); TG(24:0/14:0/O-18:0); TG(24:0/15:0/24:0); TG(24:0/15:0/14:1(9Z)); TG(24:0/15:0/16:1(9Z)); TG(24:0/15:0/18:1(11Z)); TG(24:0/15:0/18:1(9Z)); TG(24:0/15:0/20:1(11Z)); TG(24:0/15:0/20:3(5Z,8Z,11Z)); TG(24:0/15:0/22:1(13Z)); TG(24:0/15:0/24:1(15Z)); TG(24:0/15:0/18:2(9Z,12Z)); TG(24:0/15:0/18:3(6Z,9Z,12Z)); TG(24:0/15:0/20:2n6); TG(24:0/15:0/20:3n6); TG(24:0/15:0/20:4(5Z,8Z,11Z,14Z)); TG(24:0/15:0/22:2(13Z,16Z)); TG(24:0/15:0/22:4(7Z,10Z,13Z,16Z)); TG(24:0/15:0/22:5(4Z,7Z,10Z,13Z,16Z)); TG(24:0/15:0/18:3(9Z,12Z,15Z)); TG(24:0/15:0/18:4(6Z,9Z,12Z,15Z)); TG(24:0/15:0/20:4(8Z,11Z,14Z,17Z)); TG(24:0/15:0/20:5(5Z,8Z,11Z,14Z,17Z)); TG(24:0/15:0/22:5(7Z,10Z,13Z,16Z,19Z)); TG(24:0/15:0/22:6(4Z,7Z,10Z,13Z,16Z,19Z)); TG(24:0/15:0/O-18:0); TG(24:0/16:0/24:0); TG(24:0/16:0/14:1(9Z)); TG(24:0/16:0/16:1(9Z)); TG(24:0/16:0/18:1(11Z)); TG(24:0/16:0/18:1(9Z)); TG(24:0/16:0/20:1(11Z)); TG(24:0/16:0/20:3(5Z,8Z,11Z)); TG(24:0/16:0/22:1(13Z)); TG(24:0/16:0/24:1(15Z)); TG(24:0/16:0/18:2(9Z,12Z)); TG(24:0/16:0/18:3(6Z,9Z,12Z)); TG(24:0/16:0/20:2n6); TG(24:0/16:0/20:3n6); TG(24:0/16:0/20:4(5Z,8Z,11Z,14Z)); TG(24:0/16:0/22:2(13Z,16Z)); TG(24:0/16:0/22:4(7Z,10Z,13Z,16Z)); TG(24:0/16:0/22:5(4Z,7Z,10Z,13Z,16Z)); TG(24:0/16:0/18:3(9Z,12Z,15Z)); TG(24:0/16:0/18:4(6Z,9Z,12Z,15Z)); TG(24:0/16:0/20:4(8Z,11Z,14Z,17Z)); TG(24:0/16:0/20:5(5Z,8Z,11Z,14Z,17Z)); TG(24:0/16:0/22:5(7Z,10Z,13Z,16Z,19Z)); TG(24:0/16:0/22:6(4Z,7Z,10Z,13Z,16Z,19Z)); TG(24:0/16:0/O-18:0); TG(24:0/18:0/24:0); TG(24:0/18:0/14:1(9Z)); TG(24:0/18:0/16:1(9Z)); TG(24:0/18:0/18:1(11Z)); TG(24:0/18:0/18:1(9Z)); TG(24:0/18:0/20:1(11Z)); TG(24:0/18:0/20:3(5Z,8Z,11Z)); TG(24:0/18:0/22:1(13Z)); TG(24:0/18:0/24:1(15Z)); TG(24:0/18:0/18:2(9Z,12Z)); TG(24:0/18:0/18:3(6Z,9Z,12Z)); TG(24:0/18:0/20:2n6); TG(24:0/18:0/20:3n6); TG(24:0/18:0/20:4(5Z,8Z,11Z,14Z)); TG(24:0/18:0/22:2(13Z,16Z)); TG(24:0/18:0/22:4(7Z,10Z,13Z,16Z)); TG(24:0/18:0/22:5(4Z,7Z,10Z,13Z,16Z)); TG(24:0/18:0/18:3(9Z,12Z,15Z)); TG(24:0/18:0/18:4(6Z,9Z,12Z,15Z)); TG(24:0/18:0/20:4(8Z,11Z,14Z,17Z)); TG(24:0/18:0/20:5(5Z,8Z,11Z,14Z,17Z)); TG(24:0/18:0/22:5(7Z,10Z,13Z,16Z,19Z)); TG(24:0/18:0/22:6(4Z,7Z,10Z,13Z,16Z,19Z)); TG(24:0/18:0/O-18:0); TG(24:0/20:0/24:0); TG(24:0/20:0/14:1(9Z)); TG(24:0/20:0/16:1(9Z)); TG(24:0/20:0/18:1(11Z)); TG(24:0/20:0/18:1(9Z)); TG(24:0/20:0/20:1(11Z)); TG(24:0/20:0/20:3(5Z,8Z,11Z)); TG(24:0/20:0/22:1(13Z)); TG(24:0/20:0/24:1(15Z)); TG(24:0/20:0/18:2(9Z,12Z)); TG(24:0/20:0/18:3(6Z,9Z,12Z)); TG(24:0/20:0/20:2n6); TG(24:0/20:0/20:3n6); TG(24:0/20:0/20:4(5Z,8Z,11Z,14Z)); TG(24:0/20:0/22:2(13Z,16Z)); TG(24:0/20:0/22:4(7Z,10Z,13Z,16Z)); TG(24:0/20:0/22:5(4Z,7Z,10Z,13Z,16Z)); TG(24:0/20:0/18:3(9Z,12Z,15Z)); TG(24:0/20:0/18:4(6Z,9Z,12Z,15Z)); TG(24:0/20:0/20:4(8Z,11Z,14Z,17Z)); TG(24:0/20:0/20:5(5Z,8Z,11Z,14Z,17Z)); TG(24:0/20:0/22:5(7Z,10Z,13Z,16Z,19Z)); TG(24:0/20:0/22:6(4Z,7Z,10Z,13Z,16Z,19Z)); TG(24:0/20:0/O-18:0); TG(24:0/22:0/24:0); TG(24:0/22:0/14:1(9Z)); TG(24:0/22:0/16:1(9Z)); TG(24:0/22:0/18:1(11Z)); TG(24:0/22:0/18:1(9Z)); TG(24:0/22:0/20:1(11Z)); TG(24:0/22:0/20:3(5Z,8Z,11Z)); TG(24:0/22:0/22:1(13Z)); TG(24:0/22:0/24:1(15Z)); TG(24:0/22:0/18:2(9Z,12Z)); TG(24:0/22:0/18:3(6Z,9Z,12Z)); TG(24:0/22:0/20:2n6); TG(24:0/22:0/20:3n6); TG(24:0/22:0/20:4(5Z,8Z,11Z,14Z)); TG(24:0/22:0/22:2(13Z,16Z)); TG(24:0/22:0/22:4(7Z,10Z,13Z,16Z)); TG(24:0/22:0/22:5(4Z,7Z,10Z,13Z,16Z)); TG(24:0/22:0/18:3(9Z,12Z,15Z)); TG(24:0/22:0/18:4(6Z,9Z,12Z,15Z)); TG(24:0/22:0/20:4(8Z,11Z,14Z,17Z)); TG(24:0/22:0/20:5(5Z,8Z,11Z,14Z,17Z)); TG(24:0/22:0/22:5(7Z,10Z,13Z,16Z,19Z)); TG(24:0/22:0/22:6(4Z,7Z,10Z,13Z,16Z,19Z)); TG(24:0/22:0/O-18:0); TG(24:0/24:0/24:0); TG(24:0/24:0/14:1(9Z)); TG(24:0/24:0/16:1(9Z)); TG(24:0/24:0/18:1(11Z)); TG(24:0/24:0/18:1(9Z)); TG(24:0/24:0/20:1(11Z)); TG(24:0/24:0/20:3(5Z,8Z,11Z)); TG(24:0/24:0/22:1(13Z)); TG(24:0/24:0/24:1(15Z)); TG(24:0/24:0/18:2(9Z,12Z)); TG(24:0/24:0/18:3(6Z,9Z,12Z)); TG(24:0/24:0/20:2n6); TG(24:0/24:0/20:3n6); TG(24:0/24:0/20:4(5Z,8Z,11Z,14Z)); TG(24:0/24:0/22:2(13Z,16Z)); TG(24:0/24:0/22:4(7Z,10Z,13Z,16Z)); TG(24:0/24:0/22:5(4Z,7Z,10Z,13Z,16Z)); TG(24:0/24:0/18:3(9Z,12Z,15Z)); TG(24:0/24:0/18:4(6Z,9Z,12Z,15Z)); TG(24:0/24:0/20:4(8Z,11Z,14Z,17Z)); TG(24:0/24:0/20:5(5Z,8Z,11Z,14Z,17Z)); TG(24:0/24:0/22:5(7Z,10Z,13Z,16Z,19Z)); TG(24:0/24:0/22:6(4Z,7Z,10Z,13Z,16Z,19Z)); TG(24:0/24:0/O-18:0); TG(24:0/14:1(9Z)/24:0); TG(24:0/14:1(9Z)/14:1(9Z)); TG(24:0/14:1(9Z)/16:1(9Z)); TG(24:0/14:1(9Z)/18:1(11Z)); TG(24:0/14:1(9Z)/18:1(9Z)); TG(24:0/14:1(9Z)/20:1(11Z)); TG(24:0/14:1(9Z)/20:3(5Z,8Z,11Z)); TG(24:0/14:1(9Z)/22:1(13Z)); TG(24:0/14:1(9Z)/24:1(15Z)); TG(24:0/14:1(9Z)/18:2(9Z,12Z)); TG(24:0/14:1(9Z)/18:3(6Z,9Z,12Z)); TG(24:0/14:1(9Z)/20:2n6); TG(24:0/14:1(9Z)/20:3n6); TG(24:0/14:1(9Z)/20:4(5Z,8Z,11Z,14Z)); TG(24:0/14:1(9Z)/22:2(13Z,16Z)); TG(24:0/14:1(9Z)/22:4(7Z,10Z,13Z,16Z)); TG(24:0/14:1(9Z)/22:5(4Z,7Z,10Z,13Z,16Z)); TG(24:0/14:1(9Z)/18:3(9Z,12Z,15Z)); TG(24:0/14:1(9Z)/18:4(6Z,9Z,12Z,15Z)); TG(24:0/14:1(9Z)/20:4(8Z,11Z,14Z,17Z)); TG(24:0/14:1(9Z)/20:5(5Z,8Z,11Z,14Z,17Z)); TG(24:0/14:1(9Z)/22:5(7Z,10Z,13Z,16Z,19Z)); TG(24:0/14:1(9Z)/22:6(4Z,7Z,10Z,13Z,16Z,19Z)); TG(24:0/14:1(9Z)/O-18:0); TG(24:0/16:1(9Z)/24:0); TG(24:0/16:1(9Z)/14:1(9Z)); TG(24:0/16:1(9Z)/16:1(9Z)); TG(24:0/16:1(9Z)/18:1(11Z)); TG(24:0/16:1(9Z)/18:1(9Z)); TG(24:0/16:1(9Z)/20:1(11Z)); TG(24:0/16:1(9Z)/20:3(5Z,8Z,11Z)); TG(24:0/16:1(9Z)/22:1(13Z)); TG(24:0/16:1(9Z)/24:1(15Z)); TG(24:0/16:1(9Z)/18:2(9Z,12Z)); TG(24:0/16:1(9Z)/18:3(6Z,9Z,12Z)); TG(24:0/16:1(9Z)/20:2n6); TG(24:0/16:1(9Z)/20:3n6); TG(24:0/16:1(9Z)/20:4(5Z,8Z,11Z,14Z)); TG(24:0/16:1(9Z)/22:2(13Z,16Z)); TG(24:0/16:1(9Z)/22:4(7Z,10Z,13Z,16Z)); TG(24:0/16:1(9Z)/22:5(4Z,7Z,10Z,13Z,16Z)); TG(24:0/16:1(9Z)/18:3(9Z,12Z,15Z)); TG(24:0/16:1(9Z)/18:4(6Z,9Z,12Z,15Z)); TG(24:0/16:1(9Z)/20:4(8Z,11Z,14Z,17Z)); TG(24:0/16:1(9Z)/20:5(5Z,8Z,11Z,14Z,17Z)); TG(24:0/16:1(9Z)/22:5(7Z,10Z,13Z,16Z,19Z)); TG(24:0/16:1(9Z)/22:6(4Z,7Z,10Z,13Z,16Z,19Z)); TG(24:0/16:1(9Z)/O-18:0); TG(24:0/18:1(11Z)/24:0); TG(24:0/18:1(11Z)/14:1(9Z)); TG(24:0/18:1(11Z)/16:1(9Z)); TG(24:0/18:1(11Z)/18:1(11Z)); TG(24:0/18:1(11Z)/18:1(9Z)); TG(24:0/18:1(11Z)/20:1(11Z)); TG(24:0/18:1(11Z)/20:3(5Z,8Z,11Z)); TG(24:0/18:1(11Z)/22:1(13Z)); TG(24:0/18:1(11Z)/24:1(15Z)); TG(24:0/18:1(11Z)/18:2(9Z,12Z)); TG(24:0/18:1(11Z)/18:3(6Z,9Z,12Z)); TG(24:0/18:1(11Z)/20:2n6); TG(24:0/18:1(11Z)/20:3n6); TG(24:0/18:1(11Z)/20:4(5Z,8Z,11Z,14Z)); TG(24:0/18:1(11Z)/22:2(13Z,16Z)); TG(24:0/18:1(11Z)/22:4(7Z,10Z,13Z,16Z)); TG(24:0/18:1(11Z)/22:5(4Z,7Z,10Z,13Z,16Z)); TG(24:0/18:1(11Z)/18:3(9Z,12Z,15Z)); TG(24:0/18:1(11Z)/18:4(6Z,9Z,12Z,15Z)); TG(24:0/18:1(11Z)/20:4(8Z,11Z,14Z,17Z)); TG(24:0/18:1(11Z)/20:5(5Z,8Z,11Z,14Z,17Z)); TG(24:0/18:1(11Z)/22:5(7Z,10Z,13Z,16Z,19Z)); TG(24:0/18:1(11Z)/22:6(4Z,7Z,10Z,13Z,16Z,19Z)); TG(24:0/18:1(11Z)/O-18:0); TG(24:0/18:1(9Z)/24:0); TG(24:0/18:1(9Z)/14:1(9Z)); TG(24:0/18:1(9Z)/16:1(9Z)); TG(24:0/18:1(9Z)/18:1(11Z)); TG(24:0/18:1(9Z)/18:1(9Z)); TG(24:0/18:1(9Z)/20:1(11Z)); TG(24:0/18:1(9Z)/20:3(5Z,8Z,11Z)); TG(24:0/18:1(9Z)/22:1(13Z)); TG(24:0/18:1(9Z)/24:1(15Z)); TG(24:0/18:1(9Z)/18:2(9Z,12Z)); TG(24:0/18:1(9Z)/18:3(6Z,9Z,12Z)); TG(24:0/18:1(9Z)/20:2n6); TG(24:0/18:1(9Z)/20:3n6); TG(24:0/18:1(9Z)/20:4(5Z,8Z,11Z,14Z)); TG(24:0/18:1(9Z)/22:2(13Z,16Z)); TG(24:0/18:1(9Z)/22:4(7Z,10Z,13Z,16Z)); TG(24:0/18:1(9Z)/22:5(4Z,7Z,10Z,13Z,16Z)); TG(24:0/18:1(9Z)/18:3(9Z,12Z,15Z))